Cardiolipin Biosynthesis CL(22:5(7Z,10Z,13Z,16Z,19Z)/18:0/16:0/20:5(5Z,8Z,11Z,14Z,17Z)) (SMP0239070)

Organism: Homo sapiens
Category: Metabolite Pathway / Metabolic

Summary:
Cardiolipin (CL) is an important component of the inner mitochondrial membrane where it constitutes about 20% of the total lipid composition. It is essential for the optimal function of numerous enzymes that are involved in mitochondrial energy metabolism (Wikipedia). Cardiolipin biosynthesis occurs mainly in the mitochondria, but there also exists an alternative synthesis route for CDP-diacylglycerol that takes place in the endoplasmic reticulum. This second route may supplement this pathway. All membrane-localized enzymes are coloured dark green in the image. First, dihydroxyacetone phosphate (or glycerone phosphate) from glycolysis is used by the cytosolic enzyme glycerol-3-phosphate dehydrogenase [NAD(+)] to synthesize sn-glycerol 3-phosphate. Second, the mitochondrial outer membrane enzyme glycerol-3-phosphate acyltransferase esterifies an acyl-group to the sn-1 position of sn-glycerol 3-phosphate to form 1-acyl-sn-glycerol 3-phosphate (lysophosphatidic acid or LPA). Third, the enzyme 1-acyl-sn-glycerol-3-phosphate acyltransferase converts LPA into phosphatidic acid (PA or 1,2-diacyl-sn-glycerol 3-phosphate) by esterifying an acyl-group to the sn-2 position of the glycerol backbone. PA is then transferred to the inner mitochondrial membrane to continue cardiolipin synthesis. Fourth, magnesium-dependent phosphatidate cytidylyltransferase catalyzes the conversion of PA into CDP-diacylglycerol. Fifth, CDP-diacylglycerol--glycerol-3-phosphate 3-phosphatidyltransferase synthesizes phosphatidylglycerophosphate (PGP). Sixth, phosphatidylglycerophosphatase and protein-tyrosine phosphatase dephosphorylates PGP to form phosphatidylglycerol (PG). Last, cardiolipin synthase catalyzes the synthesis of cardiolipin by transferring a phosphatidyl group from a second CDP-diacylglycerol to PG. It requires a divalent metal cation cofactor.

Reactions among these elements:
1. Dihydroxyacetone phosphate + NADH => Glycerol 3-phosphate + NAD; catalyst: Glycerol-3-phosphate dehydrogenase [NAD(+)], cytoplasmic (GPD1)
2. Clupanodonoyl-CoA + Glycerol 3-phosphate => Coenzyme A + LysoPA(22:5(7Z,10Z,13Z,16Z,19Z)/0:0); catalyst: Glycerol-3-phosphate acyltransferase (GPAM)
3. LysoPA(22:5(7Z,10Z,13Z,16Z,19Z)/0:0) + Stearoyl-CoA => PA(22:5(7Z,10Z,13Z,16Z,19Z)/18:0) + Coenzyme A; catalyst: 1-Acyl-sn-glycerol-3-phosphate acyltransferase epsilon (AGPAT5)
4. Cytidine triphosphate + PA(22:5(7Z,10Z,13Z,16Z,19Z)/18:0) => Pyrophosphate + CDP-DG(22:5(7Z,10Z,13Z,16Z,19Z)/18:0); catalyst: Phosphatidate cytidylyltransferase 2 (CDS2)
5. CDP-DG(22:5(7Z,10Z,13Z,16Z,19Z)/18:0) + Glycerol 3-phosphate => PGP(22:5(7Z,10Z,13Z,16Z,19Z)/18:0) + Cytidine monophosphate; catalyst: CDP-diacylglycerol--glycerol-3-phosphate 3-phosphatidyltransferase, mitochondrial (PGS1)

Proteins:
Glycerol-3-phosphate dehydrogenase [NAD(+)], cytoplasmic (GPD1, P21695); 1-Acyl-sn-glycerol-3-phosphate acyltransferase epsilon (AGPAT5, Q9NUQ2); Phosphatidate cytidylyltransferase 2 (CDS2, O95674); CDP-diacylglycerol--glycerol-3-phosphate 3-phosphatidyltransferase, mitochondrial (PGS1, Q32NB8); Phosphatidylglycerophosphatase and protein-tyrosine phosphatase 1 (PTPMT1, Q8WUK0); Cardiolipin synthase (CRLS1, Q9UJA2); Glycerol-3-phosphate acyltransferase

Genes in the diagram:
GPAM

Metabolites:
CDP-DG(16:0/20:5(5Z,8Z,11Z,14Z,17Z)); CDP-DG(22:5(7Z,10Z,13Z,16Z,19Z)/18:0); Clupanodonoyl-CoA; Coenzyme A; Cytidine monophosphate; Cytidine triphosphate; Dihydroxyacetone phosphate; Glycerol 3-phosphate; Hydrogen Ion; LysoPA(22:5(7Z,10Z,13Z,16Z,19Z)/0:0); NAD; NADH; PA(22:5(7Z,10Z,13Z,16Z,19Z)/18:0); PG(16:0/16:0); PGP(22:5(7Z,10Z,13Z,16Z,19Z)/18:0); Phosphate; Pyrophosphate; Stearoyl-CoA; Water

References:
PMID 16678169, PMID 21173190, PMID 22409430, PMID 18238778, PMID 16460752, PMID 24549054, PMID 7772607, PMID 14702039, PMID 17974005